Membrane Metabolism in Streptococcus mitis B6
Subsystem of EMBL GEMs Streptococcus mitis B6, a genome-scale metabolic model of Streptococcus mitis B6. It holds 9 reactions.
The model file names no subsystems; reactions are grouped by the subsystem or pathway that their identifiers have in BiGG, VMH, KEGG or MetaCyc, so a group may be only a fragment of its pathway.

1. FASm220
   3 H+ + (S)-Methylmalonyl-CoA + 2 NADPH + Arachidic acid => CO2 + CoA + H2O + 2 NADP+ + Methyl behenic acid  (cytosol)

2. FASm240
   3 H+ + (S)-Methylmalonyl-CoA + 2 NADPH + Methyl behenic acid => CO2 + CoA + H2O + 2 NADP+ + Dimethyl lignoceric acid  (cytosol)

3. FASm260
   3 H+ + (S)-Methylmalonyl-CoA + 2 NADPH + Dimethyl lignoceric acid => CO2 + CoA + H2O + 2 NADP+ + Tri-methyl hexacosanoate  (cytosol)

4. FASm280
   3 H+ + (S)-Methylmalonyl-CoA + 2 NADPH + Tri-methyl hexacosanoate => CO2 + CoA + H2O + 2 NADP+ + Tetra-methyl octacosanoate  (cytosol)

5. PDIMAS
   2 H+ + 2 Tetra-methyl octacosanoate + Phthiocerol A => 2 H2O + Phthiocerol dimycocerosate A (Mtb)  (cytosol)

6. PREPTHS
   14 H+ + 2 Malonyl-CoA + 2 (S)-Methylmalonyl-CoA + 10 NADPH + Eicosanoyl-ACP (n-C20:0) => 2 CO2 + 4 CoA + 5 H2O + 10 NADP+ + Phthiocerol precursor bound ACP  (cytosol)

7. PREPHACPH
   H2O + Phthiocerol precursor bound ACP => Acyl carrier protein + H+ + Phthiocerol precursor  (cytosol)

8. PHTHDLS
   H+ + Phthiocerol precursor => CO2 + Phthiodolone  (cytosol)

9. PHTHS
   S-Adenosyl-L-methionine + NADPH + Phthiodolone => S-Adenosyl-L-homocysteine + NADP+ + Phthiocerol A  (cytosol)